Fructose and mannose metabolism in an organism or community that the file does not name
Subsystem of SRR9205963.asm1 (Gibbons-Lab/2021_microbiome_course_data), a genome-scale metabolic model of an organism or community that the file does not name. It holds 6 reactions and 4 genes.
The model file names no subsystems; reactions are grouped by the subsystem or pathway that their identifiers have in BiGG, VMH, KEGG or MetaCyc, so a group may be only a fragment of its pathway.

1. A6PAG
   ATP + D-Galactose -> ADP + D-Galactose 6-phosphate + H+  (cytosol)

2. CD6P
   CTP + D-Fructose 6-phosphate -> CDP + D-Fructose 1,6-bisphosphate + H+  (cytosol)
   Genes: k141_63_108

3. D Fructose 1 phosphate D glyceraldehyde 3 phosphate lyase, EC 4.1.2.13
   D-Fructose 1-phosphate <-> Dihydroxyacetone phosphate + D-Glyceraldehyde  (cytosol)
   Genes: k141_61_214

4. ID6P
   D-Fructose 6-phosphate + ITP -> D-Fructose 1,6-bisphosphate + H+ + IDP  (cytosol)
   Genes: k141_63_108

5. Mannose 1 phosphate guanylyltransferase, EC 2.7.7.13
   GTP + H+ + D-Mannose 1-phosphate -> GDP-D-mannose + Diphosphate  (cytosol)
   Genes: k141_33_24 or k141_57_1

6. UTP:D-fructose-6-phosphate 1-phosphotransferase EC:2.7.1.11
   D-Fructose 6-phosphate + UTP -> D-Fructose 1,6-bisphosphate + H+ + UDP  (cytosol)
   Genes: k141_63_108

Genes: k141_63_108, k141_61_214, k141_33_24, k141_57_1